One subsystem of 38347.3 (emmamglass/PATHGENN), a genome-scale metabolic model of Leptospira interrogans serovar Hardjo-prajitno: 14 reactions and 19 genes.
The model file names no subsystems; reactions are grouped by the subsystem or pathway that their identifiers have in BiGG, VMH, KEGG or MetaCyc, so a group may be only a fragment of its pathway.
The model names genes by KEGG entries, such as lwl:FHG68_08475. These are probably homologs, not this organism's own genes.

1. GDP-6-deoxy-D-mannose:NADP+ 4-oxidoreductase, EC 1.1.1.187, 1.1.1.281
   GDP-D-rhamnose + NADP ⇌ GDP-4-dehydro-D-rhamnose + NADPH + H+  (cytosol)
   Genes: lwl:FHG68_08475 or lil:LA_0235

2. GDP-6-deoxy-D-mannose:NAD+ 4-oxidoreductase, EC 1.1.1.187, 1.1.1.281
   GDP-D-rhamnose + NAD ⇌ NADH + H+ + GDP-4-dehydro-D-rhamnose  (cytosol)
   Genes: lwl:FHG68_08475 or lil:LA_0235

3. GDP-L-fucose synthase, EC 1.1.1.271
   NADPH + H+ + GDP-4-dehydro-D-rhamnose ⇌ GDP-L-fucose + NADP  (cytosol)
   Genes: lil:LA_1577

4. L-fucose:NAD+ 1-oxidoreductase, EC 1.1.1.122
   L-Fucose + NAD ⇌ L-Fucono-1,5-lactone + NADH + H+  (cytosol)
   Genes: con:TQ29_11650

5. Mannose-1-Phosphate Guanylyltransferase, EC 2.7.7.13
   D-Mannose1-phosphate + GTP → PPi + GDP-mannose  (cytosol)
   Genes: cte:CT2056 or dra:DR_0710 or lil:LA_1518 or ful:C4N20_04100

6. GDP-D-mannose 4,6-dehydratase, EC 4.2.1.47
   GDP-mannose → H2O + GDP-4-dehydro-D-rhamnose  (cytosol)
   Genes: hty:BN2458_PEG0800 or lic:LIC_13168

7. D-Mannose 6-phosphate 1,6-phosphomutase, EC 5.4.2.8
   D-Mannose1-phosphate ⇌ D-mannose-6-phosphate  (cytosol)
   Genes: lil:LA_3800 or lil:LA_2154

8. D-mannose-6-phosphate aldose-ketose-isomerase, EC 5.3.1.8
   D-mannose-6-phosphate ⇌ 6-O-phosphonato-beta-D-fructofuranose  (cytosol)
   Genes: lil:LA_0656

9. ATP:D-fructose 6-phosphotransferase, EC 2.7.1.1, 2.7.1.4
   ATP + D-Fructose ⇌ ADP + H+ + 6-O-phosphonato-beta-D-fructofuranose  (cytosol)
   Genes: bme:BMEI1779

10. Protein-N(pai)-phosphohistidine:sugar N(pai)-phosphotransferase, EC 2.7.1.69
   D-Mannitol + Protein N-pros-phosphohistidine ⇌ Protein histidine + 1-O-phosphonato-D-mannitol  (cytosol)
   Genes: dat:HRM2_08670

11. Protein-N(pai)-phosphohistidine:sugar N(pai)-phosphotransferase, EC 2.7.1.69
   Sorbitol + Protein N-pros-phosphohistidine ⇌ D-mannitol-1-phosphate + Protein histidine  (cytosol)
   Genes: lbj:LBJ_2844

12. Protein-N(pai)-phosphohistidine:sugar N(pai)-phosphotransferase, EC 2.7.1.69
   D-Fructose + Protein N-pros-phosphohistidine ⇌ D-fructose-1-phosphate + Protein histidine  (cytosol)
   Genes: lic:LIC_12955

13. D-Fructose 1-phosphate D-glyceraldehyde-3-phosphate-lyase, EC 4.1.2.13
   D-fructose-1-phosphate ⇌ Glycerone-phosphate + D-Glyceraldehyde  (cytosol)
   Genes: lil:LA_1532

14. D-Allose-6-Phosphate Aldose-Ketose-Isomerase, EC 5.3.1.-
   D-Allose 6-phosphate ⇌ Allulose 6-phosphate  (cytosol)
   Genes: lil:LA_0369

Subsystem: Fructose and mannose metabolism